Glycerolipid metabolism in Bacillus methanolicus MGA3
Subsystem of KBase model GCF_000724485.1, a genome-scale metabolic model of Bacillus methanolicus MGA3. It holds 3 reactions and 9 genes.
The model file names no subsystems; reactions are grouped by the subsystem or pathway that their identifiers have in BiGG, VMH, KEGG or MetaCyc, so a group may be only a fragment of its pathway.

- ATP + Glycerol <-> ADP + H+ + Glycerol-3-phosphate in the cytosol. ATP:glycerol 3-phosphotransferase (EC 2.7.1.30), encoded by BMMGA3_RS04715.
- NAD + Glycerol <-> NADH + H+ + D-Glyceraldehyde in the cytosol. Glycerol:NAD+ oxidoreductase (EC 1.1.1.-, 1.1.1.1, 1.1.1.21), encoded by BMMGA3_RS03255 and BMMGA3_RS09035 and BMMGA3_RS16590 and BMMGA3_RS02580 and BMMGA3_RS02575.
- H2O + NAD + D-Glyceraldehyde -> NADH + 2 H+ + Glycerate in the cytosol. D-Glyceraldehyde:NAD+ oxidoreductase (EC 1.2.1.3), encoded by BMMGA3_RS08045 and BMMGA3_RS02450 and BMMGA3_RS04825.

Genes: BMMGA3_RS04715, BMMGA3_RS03255, BMMGA3_RS09035, BMMGA3_RS16590, BMMGA3_RS02580, BMMGA3_RS02575, BMMGA3_RS08045, BMMGA3_RS02450, BMMGA3_RS04825